One subsystem of EMBL GEMs Rhodopseudomonas palustris BisB18, a genome-scale metabolic model of Rhodopseudomonas palustris BisB18: 14 reactions and 2 genes.
The model file names no subsystems; reactions are grouped by the subsystem or pathway that their identifiers have in BiGG, VMH, KEGG or MetaCyc, so a group may be only a fragment of its pathway.

reaction | equation | compartment | EC | gene rule | PMID
DPHAPC100 | CoA + C10:0-Medium-chain length Polyhydroxyalkanoate. → (R)-Hydroxydecanoyl-CoA + Medium-chain length Polyhydroxyalkanoate growing. | cytosol | - | WP_011471068.1 | -
PHAPC100 | (R)-Hydroxydecanoyl-CoA + Medium-chain length Polyhydroxyalkanoate growing. → CoA + C10:0-Medium-chain length Polyhydroxyalkanoate. | cytosol | - | WP_011473263.1 | -
PHAPC120 | (R)-3-Hydroxydodecanoyl-CoA + Medium-chain length Polyhydroxyalkanoate growing. → CoA + C12:0-Medium-chain length Polyhydroxyalkanoate. | cytosol | - | WP_011473263.1 | -
DPHAPC120 | CoA + C12:0-Medium-chain length Polyhydroxyalkanoate. → (R)-3-Hydroxydodecanoyl-CoA + Medium-chain length Polyhydroxyalkanoate growing. | cytosol | - | WP_011471068.1 | -
PHAPC121 | (R)-Hydroxydodecanoyl-5-en-CoA + Medium-chain length Polyhydroxyalkanoate growing. → CoA + C12:1-Medium-chain length Polyhydroxyalkanoate. | cytosol | - | WP_011473263.1 | -
DPHAPC121 | CoA + C12:1-Medium-chain length Polyhydroxyalkanoate. → (R)-Hydroxydodecanoyl-5-en-CoA + Medium-chain length Polyhydroxyalkanoate growing. | cytosol | - | WP_011471068.1 | -
PHAPC140 | (R)-3-hydroxytetradecanoyl-coa + Medium-chain length Polyhydroxyalkanoate growing. → CoA + C14:0-Medium-chain length Polyhydroxyalkanoate. | cytosol | - | WP_011473263.1 | -
DPHAPC140 | CoA + C14:0-Medium-chain length Polyhydroxyalkanoate. → (R)-3-hydroxytetradecanoyl-coa + Medium-chain length Polyhydroxyalkanoate growing. | cytosol | - | WP_011471068.1 | -
PHAPC141 | (R)-3-hydroxy-cis-myristol-7-eoyl-CoA + Medium-chain length Polyhydroxyalkanoate growing. → CoA + C14:1-Medium-chain length Polyhydroxyalkanoate. | cytosol | - | WP_011473263.1 | -
DPHAPC141 | CoA + C14:1-Medium-chain length Polyhydroxyalkanoate. → (R)-3-hydroxy-cis-myristol-7-eoyl-CoA + Medium-chain length Polyhydroxyalkanoate growing. | cytosol | - | WP_011471068.1 | -
PHAPC60 | (R)-Hydroxyhexanoyl-CoA + Medium-chain length Polyhydroxyalkanoate growing. → CoA + C6:0-Medium-chain length Polyhydroxyalkanoate | cytosol | - | WP_011473263.1 | -
DPHAPC60 | CoA + C6:0-Medium-chain length Polyhydroxyalkanoate → (R)-Hydroxyhexanoyl-CoA + Medium-chain length Polyhydroxyalkanoate growing. | cytosol | - | WP_011471068.1 | -
PHAPC80 | (R)-Hydroxyoctanoyl-CoA + Medium-chain length Polyhydroxyalkanoate growing. → CoA + C8:0-Medium-chain length Polyhydroxyalkanoate. | cytosol | - | WP_011473263.1 | -
DPHAPC80 | CoA + C8:0-Medium-chain length Polyhydroxyalkanoate. → (R)-Hydroxyoctanoyl-CoA + Medium-chain length Polyhydroxyalkanoate growing. | cytosol | - | WP_011471068.1 | -

Subsystem: PHAs Metabolism